purine nucleobases degradation II (anaerobic) in an organism or community that the file does not name
Subsystem of output_orthofinder_from_HS (PaulineGHG/aucomana), a genome-scale metabolic model of an organism or community that the file does not name. It holds 13 reactions and 21 genes.

1. propionate kinase (ACETATEKIN-RXN)
   ATP + acetate <-> ADP + acetyl phosphate  (cytosol)
   Genes: (LF82_2233) or (LF82_0017)

2. phosphate acetyltransferase (PHOSACETYLTRANS-RXN)
   phosphate + acetyl-CoA <-> acetyl phosphate + coenzyme A  (cytosol)
   Genes: (LF82_1763) or (LF82_0583)

3. guanine deaminase (GUANINE-DEAMINASE-RXN)
   H+ + H2O + guanine -> ammonium + xanthine  (cytosol)
   Genes: LF82_0956

4. xanthine dehydrogenase (RXN0-901)
   xanthine + H2O + NAD+ <-> urate + NADH + H+  (cytosol)
   Genes: (LF82_2443) or (LF82_2444) or (LF82_2445)

5. L-serine ammonia-lyase (RXN-15125)
   L-serine -> H2O + 2-aminoprop-2-enoate  (cytosol)
   Genes: (LF82_2236) or (LF82_2095) or (LF82_2094)

6. xanthine dehydrogenase (RXN-8751)
   hypoxanthine + H2O + NAD+ <-> 6,8-dihydroxypurine + NADH + H+  (cytosol)
   Genes: (LF82_2443) or (LF82_2444) or (LF82_2445)

7. xanthine dehydrogenase (RXN-8752)
   6,8-dihydroxypurine + H2O + NAD+ -> urate + NADH + H+  (cytosol)
   Genes: (LF82_2443) or (LF82_2444) or (LF82_2445)

8. xanthine dehydrogenase (RXN-8753)
   purine + H2O + NAD+ -> 8-hydroxypurine + NADH + H+  (cytosol)
   Genes: (LF82_2443) or (LF82_2444) or (LF82_2445)

9. formate dehydrogenase H, alpha subunit, selenocysteine-containing (1.2.1.2-RXN)
   formate + NAD+ <-> CO2 + NADH  (cytosol)
   Genes: (LF82_0632) or (LF82_0631) or (LF82_0635) or (LF82_0630) or (LF82_0634) or (LF82_0629) or (LF82_0633)

10. formyltetrahydrofolate deformylase (FORMYLTHFDEFORMYL-RXN)
   an N10-formyltetrahydrofolate + H2O -> a tetrahydrofolate + formate + H+  (cytosol)
   Genes: LF82_1786

11. serine hydroxymethyltransferase (GLYOHMETRANS-RXN)
   L-serine + a tetrahydrofolate <-> a 5,10-methylenetetrahydrofolate + glycine + H2O  (cytosol)
   Genes: LF82_0891

12. methylenetetrahydrofolate dehydrogenase/methenyltetrahydrofolate cyclohydrolase (METHYLENETHFDEHYDROG-NADP-RXN)
   a 5,10-methylenetetrahydrofolate + NADP+ <-> a 5,10-methenyltetrahydrofolate + NADPH  (cytosol)
   Genes: LF82_0724

13. methylenetetrahydrofolate dehydrogenase/methenyltetrahydrofolate cyclohydrolase (METHENYLTHFCYCLOHYDRO-RXN)
   a 5,10-methenyltetrahydrofolate + H2O <-> an N10-formyltetrahydrofolate + H+  (cytosol)
   Genes: LF82_0724

Genes: LF82_0632, LF82_0631, LF82_0635, LF82_0630, LF82_0634, LF82_0629, LF82_0633, LF82_2233, LF82_0017, LF82_1786, LF82_0891, LF82_0956, LF82_0724, LF82_1763, LF82_0583, LF82_2236, LF82_2095, LF82_2094, LF82_2443, LF82_2444, LF82_2445